A KEGG organism pathway
Organism: Halorhabdus sp. CBA1104 (Prokaryotes > Archaea > Methanobacteriota > Halorhabdus)
Projected from a reference pathway through KEGG orthologs, so not all of it need apply to this organism.

[Genes]
  mvk (Hrd1104_07345): mevalonate kinase [K00869; EC 2.7.1.36]
  Hrd1104_06115: NADP-dependent isocitrate dehydrogenase [K00031; EC 1.1.1.42]
  Hrd1104_06660: superoxide dismutase [K04564; EC 1.15.1.1]

This pathway is Peroxisome - Halorhabdus sp. CBA1104.
KEGG pathway hala04146
Class: Cellular Processes > Transport and catabolism
